Aflatoxin biosynthesis in Escherichia coli O81 (strain ED1a)
Subsystem of Path2Models BMID000000141220, a genome-scale metabolic model of Escherichia coli O81 (strain ED1a). It holds 1 reaction and 4 genes.
The model assigns no subsystems; reactions are grouped by the KEGG pathway of their KEGG reaction, so a group may be only a fragment of its pathway. Arrows are two-way because the pipeline did not curate directions.

1. Acetyl-CoA:carbon-dioxide ligase (ADP-forming), EC 6.4.1.2
   H(+) + malonyl-CoA(5-) + ADP + phosphate <=> acetyl-CoA(4-) + ATP + bicarbonate  (intracellular)
   Genes: ECED1_0191 or ECED1_2780 or ECED1_3906 or ECED1_3907

Genes: ECED1_0191, ECED1_2780, ECED1_3906, ECED1_3907